One subsystem of gapfilled (petemeng/metagenomics-best-practices), a genome-scale metabolic model of an organism or community that the file does not name: 9 reactions and 8 genes.
The model file names no subsystems; reactions are grouped by the subsystem or pathway that their identifiers have in BiGG, VMH, KEGG or MetaCyc, so a group may be only a fragment of its pathway.

1. Alcohol dehydrogenase (ethanol, NADP), EC 1.1.1.1, 1.1.1.184, 1.1.1.2, 1.1.1.21, 1.1.1.71
   Ethanol + Nicotinamide adenine dinucleotide phosphate <=> Acetaldehyde + H+ + Nicotinamide adenine dinucleotide phosphate - reduced  (cytosol)
   Genes: SGB_008__k141_34898_6

2. Enolase, EC 4.2.1.11
   D-Glycerate 2-phosphate <=> H2O + Phosphoenolpyruvate  (cytosol)
   Genes: SGB_008__k141_29373_1

3. Fructose-bisphosphatase, EC 3.1.3.11
   D-Fructose 1,6-bisphosphate + H2O => D-Fructose 6-phosphate + Phosphate  (cytosol)
   Genes: SGB_008__k141_55449_2

4. Glucose-6-phosphate isomerase, EC 5.3.1.9
   D-Glucose 6-phosphate <=> D-Fructose 6-phosphate  (cytosol)
   Genes: SGB_008__k141_16799_1

5. Phosphoglycerate kinase, EC 2.7.2.3
   3-Phospho-D-glycerate + ATP <=> 3-Phospho-D-glyceroyl phosphate + ADP  (cytosol)
   Genes: SGB_008__k141_19867_2

6. Glyceraldehyde-3-phosphate dehydrogenase, EC 1.2.1.12, 1.2.1.59
   Glyceraldehyde 3-phosphate + Nicotinamide adenine dinucleotide + Phosphate <=> 3-Phospho-D-glyceroyl phosphate + H+ + Nicotinamide adenine dinucleotide - reduced  (cytosol)
   Genes: SGB_008__k141_53150_2

7. Glyceraldehyde-3-phosphate dehydrogenase (NAD(P)+) (phosphorylating), EC 1.2.1.13, 1.2.1.59
   3-Phospho-D-glyceroyl phosphate + H+ + Nicotinamide adenine dinucleotide phosphate - reduced => Glyceraldehyde 3-phosphate + Nicotinamide adenine dinucleotide phosphate + Phosphate  (cytosol)
   Genes: SGB_008__k141_53150_2

8. Triose-phosphate isomerase, EC 5.3.1.1
   Dihydroxyacetone phosphate <=> Glyceraldehyde 3-phosphate  (cytosol)
   Genes: SGB_008__k141_21829_3

9. Phosphoenolpyruvate synthase, EC 2.7.9.2
   ATP + H2O + Pyruvate => AMP + 2 H+ + Phosphoenolpyruvate + Phosphate  (cytosol)
   Genes: SGB_008__k141_14833_3

Subsystem: Glycolysis / Gluconeogenesis